AGORA2 Escherichia coli MS 107 1: Drug metabolism (part 1 of 2)
Organism: Escherichia coli MS 107 1
185 reactions and 4 genes.

1. 1-hydroxy S-ibuprofen beta-glucuronidase (1HIBUP_S_GLCAASE)
   1-hydroxy S-ibuprofen-glucuronide + Water => 1-hydroxy S-ibuprofen + D-glucuronate + proton  (cytosol)
   Genes: 679207.4.4266_56.peg

2. 1-OH-midazolam-glucuronide beta-glucuronidase (1HMDGLUC_GLCAASE)
   1-OH-midazolam-glucuronide + Water => 1-OH-midazolam + D-glucuronate  (cytosol)
   Genes: 679207.4.4266_56.peg

3. 2-hydroxy-atorvastatin-acyl-glucuronide beta-glucuronidase (2HATVACIDGLUC_GLCAASE)
   2-hydroxy-atorvastatin-acyl-glucuronide + Water => 2-hydroxy-atorvastatin-acid / ortho-hydroxy-atorvastatin acid + D-glucuronate + proton  (cytosol)
   Genes: 679207.4.4266_56.peg

4. 2-hydroxy-atorvastatin-lactone-glucuronide beta-glucuronidase (2HATVLACGLUC_GLCAASE)
   2-hydroxy-atorvastatin-lactone-glucuronide + Water => 2-hydroxy-atorvastatin-lactone / ortho-hydroxy-atorvastatin lactone + D-glucuronate  (cytosol)
   Genes: 679207.4.4266_56.peg

5. 2-hydroxy-S-ibuprofen beta-glucuronidase (2HIBUP_S_GLCAASE)
   2-hydroxy S-ibuprofen-glucuronide + Water => 2-hydroxy-S-ibuprofen + D-glucuronate + proton  (cytosol)
   Genes: 679207.4.4266_56.peg

6. 2-Hydroxy Carbamazepine Glucuronide beta-glucuronidase (2OH_CBZ_GLC_GLCAASE)
   2-Hydroxy Carbamazepine Glucuronide + Water => 2-Hydroxycarbamazepine + D-glucuronate  (cytosol)
   Genes: 679207.4.4266_56.peg

7. 2-Hydroxymetronidazole Glucuronide beta-glucuronidase (2OH_MTZ_GLC_GLCAASE)
   2-Hydroxymetronidazole Glucuronide + Water => 2-Hydroxymetronidazole + D-glucuronate  (cytosol)
   Genes: 679207.4.4266_56.peg

8. 3-hydroxy S-ibuprofen beta-glucuronidase (3HIBUP_S_GLCAASE)
   3-hydroxy S-ibuprofen-glucuronide + Water => 3-hydroxy S-ibuprofen + D-glucuronate + proton  (cytosol)
   Genes: 679207.4.4266_56.peg

9. 3-Hydroxy Carbamazepine Glucuronide beta-glucuronidase (3OH_CBZ_GLC_GLCAASE)
   3-Hydroxy Carbamazepine Glucuronide + Water => 3-Hydroxycarbamazepine + D-glucuronate  (cytosol)
   Genes: 679207.4.4266_56.peg

10. 3-Hydroxydesloratadine Glucuronide beta-glucuronidase (3OH_DLOR_GLC_GLCAASE)
   3-Hydroxydesloratadine Glucuronide + Water => 3-Hydroxydesloratadine + D-glucuronate  (cytosol)
   Genes: 679207.4.4266_56.peg

11. 3-Hydroxy N-Desethylamiodarone Glucuronide (3-Hydroxy_MDEA_Glc) (M15) beta-glucuronidase (3OH_MDEA_GLC_GLCAASE)
   3-Hydroxy N-Desethylamiodarone Glucuronide (3-Hydroxy_MDEA_Glc) (M15) + Water => 3-Hydroxy N-Desethylamiodarone (3-Hydroxy_MDEA) (M8) + D-glucuronate  (cytosol)
   Genes: 679207.4.4266_56.peg

12. 3-Hydroxymorphinan O-Glucuronide beta-glucuronidase (3OH_MXN_GLC_GLCAASE)
   3-Hydroxymorphinan O-Glucuronide + Water => 3-Hydroxymorphinan + D-glucuronate  (cytosol)
   Genes: 679207.4.4266_56.peg

13. 4-Dehydroxytempol 1-O-Glucuronide beta-glucuronidase (4DH_TPNO_1GLC_GLCAASE)
   4-Dehydroxytempol 1-O-Glucuronide + Water => 4-Dehydroxytempol + D-glucuronate + proton  (cytosol)
   Genes: 679207.4.4266_56.peg

14. 4-OH-midazolam-glucuronide beta-glucuronidase (4HMDGLUC_GLCAASE)
   4-OH-midazolam-glucuronide + Water => 4-OH-midazolam + D-glucuronate  (cytosol)
   Genes: 679207.4.4266_56.peg

15. 4-Hydroxydiclofenac Glucuronide beta-glucuronidase (4OH_DCF_GLC_GLCAASE)
   4-Hydroxydiclofenac Glucuronide + Water => 4-Hydroxydiclofenac + D-glucuronate + proton  (cytosol)
   Genes: 679207.4.4266_56.peg

16. 4-Hydroxybenzyl Ketoprofen Glucuronide beta-glucuronidase (4OH_KP_GLC_GLCAASE)
   4-Hydroxybenzyl Ketoprofen Glucuronide + Water => 4-Hydroxybenzyl Ketoprofen + D-glucuronate + proton  (cytosol)
   Genes: 679207.4.4266_56.peg

17. 4-Hydroxy Levamisole Glucuronide beta-glucuronidase (4OH_LEVOLE_GLC_GLCAASE)
   4-Hydroxy Levamisole Glucuronide + Water => 4-Hydroxy Levamisole (M1) + D-glucuronate  (cytosol)
   Genes: 679207.4.4266_56.peg

18. 4-Hydroxymethamphetamine Glucuronide beta-glucuronidase (4OH_METH_GLC_GLCAASE)
   4-Hydroxymethamphetamine Glucuronide + Water => 4-Hydroxymethamphetamine + D-glucuronate + proton  (cytosol)
   Genes: 679207.4.4266_56.peg

19. 4-Hydroxypropranolol Glucuronide beta-glucuronidase (4OH_PROPL_GLC_GLCAASE)
   4-Hydroxypropranolol Glucuronide + Water => 4-Hydroxypropanolol + D-glucuronate  (cytosol)
   Genes: 679207.4.4266_56.peg

20. 4-Hydroxy Triazolam Glucuronide beta-glucuronidase (4OH_TRZ_GLC_GLCAASE)
   4-Hydroxy Triazolam Glucuronide + Water => 4-Hydroxytriazolam + D-glucuronate  (cytosol)
   Genes: 679207.4.4266_56.peg

21. 4-Hydroxyvoriconazole Glucuronide beta-glucuronidase (4OH_VCZ_GLC_GLCAASE)
   4-Hydroxyvoriconazole Glucuronide + Water => 4-Hydroxyvoriconazole + D-glucuronate + proton  (cytosol)
   Genes: 679207.4.4266_56.peg

22. Dihydrouracil Dehydrogenase (NADP) (5,6-dihydro-fluorouracil) (56DFURADH)
   5,6-Dihydro-5-fluorouracil + Nicotinamide adenine dinucleotide phosphate <=> 5-Fluorouracil + proton + Nicotinamide adenine dinucleotide phosphate - reduced  (cytosol)
   Genes: 679207.4.4101_36.peg

23. 5-hydroxy-fluvastatin-glucuronide beta-glucuronidase (5OHFVSGLU_GLCAASE)
   5-hydroxy-fluvastatin-glucuronide + Water => 5-hydroxy-fluvastatin + D-glucuronate  (cytosol)
   Genes: 679207.4.4266_56.peg

24. 5-Hydroxy-Sulfapyridine-O-Glucuronide beta-glucuronidase (5OH_SULFP_GLC_GLCAASE)
   5-Hydroxy-Sulfapyridine-O-Glucuronide + Water => 5-Hydroxy-Sulfapyridine + D-glucuronate + proton  (cytosol)
   Genes: 679207.4.4266_56.peg

25. 6-beta-OH-gliclazide-glucuronide beta-glucuronidase (6BHGLZGLC_GLCAASE)
   6-beta-OH-gliclazide-glucuronide + Water => 6-beta-OH-gliclazide + D-glucuronate  (cytosol)
   Genes: 679207.4.4266_56.peg

26. 6-hydroxy-fluvastatin-glucuronide beta-glucuronidase (6OHFVSGLU_GLCAASE)
   6-hydroxy-fluvastatin-glucuronide + Water => 6-hydroxy-fluvastatin + D-glucuronate  (cytosol)
   Genes: 679207.4.4266_56.peg

27. 7-beta-OH-gliclazide beta-glucuronidase (7BHGLZ_GLCAASE)
   7-beta-OH-gliclazide-glucuronide + Water => 7-beta-OH-gliclazide + D-glucuronate  (cytosol)
   Genes: 679207.4.4266_56.peg

28. 7-hydroxy-Efavirenz Glucuronide beta-glucuronidase (7OH_EFV_GLC_GLCAASE)
   7-hydroxy-Efavirenz Glucuronide + Water => 7-hydroxy-Efavirenz + D-glucuronate + proton  (cytosol)
   Genes: 679207.4.4266_56.peg

29. 8 14-Dihydroxyefavirenz Glucuronide beta-glucuronidase (814DIOH_EFV_GLC_GLCAASE)
   8,14-Dihydroxyefavirenz Glucuronide + Water => 8,14-Dihydroxyefavirenz + D-glucuronate + proton  (cytosol)
   Genes: 679207.4.4266_56.peg

30. 8-hydroxy-Efavirenz Glucuronide beta-glucuronidase (8OH_EFV_GLC_GLCAASE)
   8-hydroxy-Efavirenz Glucuronide + Water => 8-hydroxy-Efavirenz + D-glucuronate + proton  (cytosol)
   Genes: 679207.4.4266_56.peg

31. 5-aminosalicylic acid acetylation (AC5ASAc)
   5-Aminosalicylic Acid (Mesalamine) + Acetyl-CoA => N-Acetyl-5-Aminosalicylic Acid + Coenzyme A  (cytosol)
   Genes: 679207.4.4998_48.peg

32. Acetaminophen glucuronide beta-glucuronidase (ACMPGLU_GLCAASE)
   Acetaminophen glucuronide + Water => acetaminophen/ paracetamol + D-glucuronate  (cytosol)
   Genes: 679207.4.4266_56.peg

33. Acetaminophen Glucuronide beta-glucuronidase (ACMP_GLC_GLCAASE)
   Acetaminophen Glucuronide + Water => acetaminophen/ paracetamol + D-glucuronate  (cytosol)
   Genes: 679207.4.4266_56.peg

34. Acetyl 4-Aminobenzoylglycine Glucuronide beta-glucuronidase (AC_AMN_B_GLY_GLC_GLCAASE)
   Acetyl 4-Aminobenzoylglycine Glucuronide + Water => Acetyl 4-Aminobenzoylglycine + D-glucuronate  (cytosol)
   Genes: 679207.4.4266_56.peg

35. Glycerone Phosphate Phosphohydrolase (Fostamatinib), periplasmatic (ALKP_R788epp)
   O2 [periplasm] + R788 (Fostamatinib) [periplasm] => Carbon dioxide [periplasm] + proton [cytosol] + hydrogenphosphate [cytosol] + R406 [periplasm]

36. 4-Hydroxyalprazolam Glucuronide beta-glucuronidase (ALPZ_4OH_GLC_GLCAASE)
   4-Hydroxyalprazolam Glucuronide + Water => 4-Hydroxyalprazolam + D-glucuronate  (cytosol)
   Genes: 679207.4.4266_56.peg

37. Alpha-Hydroxyalprazolam Glucuronide beta-glucuronidase (ALPZ_AOH_GLC_GLCAASE)
   Alpha-Hydroxyalprazolam Glucuronide + Water => Alpha-Hydroxyalprazolam + D-glucuronate  (cytosol)
   Genes: 679207.4.4266_56.peg

38. Desmethylalfentanil Glucuronide (AM14 Glucuronide) beta-glucuronidase (AM14_GLC_GLCAASE)
   Desmethylalfentanil Glucuronide (AM14 Glucuronide) + Water => Desmethylalfentanil (AM14) + D-glucuronate + proton  (cytosol)
   Genes: 679207.4.4266_56.peg

39. AM1c-glucuronide (cyclosporine) beta-glucuronidase (AM1CGLC_GLCAASE)
   AM1c-glucuronide (cyclosporine) + Water => AM1c (cyclosporine) + D-glucuronate  (cytosol)
   Genes: 679207.4.4266_56.peg

40. N-(4-Hydroxyphenyl)Propanamide Glucuronide (AM5 Glucuronide) beta-glucuronidase (AM5_GLC_GLCAASE)
   N-(4-Hydroxyphenyl)Propanamide Glucuronide (AM5 Glucuronide) + Water => N-(4-Hydroxyphenyl)Propanamide (AM5) + D-glucuronate + proton  (cytosol)
   Genes: 679207.4.4266_56.peg

41. Desmethylnoralfentanil Glucuronide (AM6 Glucuronide) beta-glucuronidase (AM6_GLC_GLCAASE)
   Desmethylnoralfentanil Glucuronide (AM6 Glucuronide) + Water => Desmethylnoralfentanil (AM6) + D-glucuronate + proton  (cytosol)
   Genes: 679207.4.4266_56.peg

42. Carboxylamiodarone Glucuronide (M19) beta-glucuronidase (AMIO_C_GLC_GLCAASE)
   Carboxylamiodarone Glucuronide (M19) + Water => Carboxylamiodarone (M12) + D-glucuronate + proton  (cytosol)
   Genes: 679207.4.4266_56.peg

43. Amiodarone Glucuronide (M16) beta-glucuronidase (AMIO_GLC_GLCAASE)
   Amiodarone Glucuronide (M16) + Water => Amiodarone + D-glucuronate + proton  (cytosol)
   Genes: 679207.4.4266_56.peg

44. Amantadine M6 Glucuronide beta-glucuronidase (AMNTD_M6_GLC_GLCAASE)
   Amantadine M6 Glucuronide + Water => Oxidation Product Of M3 M6 + D-glucuronate  (cytosol)
   Genes: 679207.4.4266_56.peg

45. 4-Aminobenzoylglycine Glucuronide beta-glucuronidase (AMN_B_GLY_GLC_GLCAASE)
   4-Aminobenzoylglycine Glucuronide + Water => 4-Aminobenzoylglycine + D-glucuronate  (cytosol)
   Genes: 679207.4.4266_56.peg

46. atorvastatin-acyl-glucuronide / G2 beta-glucuronidase (ATVACYLGLUC_GLCAASE)
   atorvastatin-acyl-glucuronide / G2 => atorvastatin-lactone + D-glucuronate  (cytosol)
   Genes: 679207.4.4266_56.peg

47. atorvastatin-ether-glucuronide -G1 beta-glucuronidase (ATVETHGLUC_GLCAASE)
   atorvastatin-ether-glucuronide -G1 + 2 Water => atorvastatin-acid + 2 D-glucuronate  (cytosol)
   Genes: 679207.4.4266_56.peg

48. atorvastatin-lactone-ether-glucuronide / G3 beta-glucuronidase (ATVLACGLUC_GLCAASE)
   atorvastatin-lactone-ether-glucuronide / G3 + Water => atorvastatin-lactone + D-glucuronate  (cytosol)
   Genes: 679207.4.4266_56.peg

49. Bis-(P-Hydroxy-Phenyl)-Pyridyl-2-Methane Glucuronide beta-glucuronidase (BHPM_GLC_GLCAASE)
   Bis-(P-Hydroxy-Phenyl)-Pyridyl-2-Methane Glucuronide + Water => (Bis-(P-Hydroxyphenyl)-Pyridyl-2-Methane + D-glucuronate + proton  (cytosol)
   Genes: 679207.4.4266_56.peg

50. BILR M10 beta-glucuronidase (BILR_M10_GLCAASE)
   BILR M10 + Water => BILR 355 + D-glucuronate + proton  (cytosol)
   Genes: 679207.4.4266_56.peg

51. BILR M12 beta-glucuronidase (BILR_M12_GLCAASE)
   BILR M12 + Water => BILR M7 + D-glucuronate + proton  (cytosol)
   Genes: 679207.4.4266_56.peg

52. BILR M15 beta-glucuronidase (BILR_M15_GLCAASE)
   BILR M15 + Water => BILR M14 + D-glucuronate + proton  (cytosol)
   Genes: 679207.4.4266_56.peg

53. BILR M16 beta-glucuronidase (BILR_M16_GLCAASE)
   BILR M16 + Water => BILR 355 + D-glucuronate + proton  (cytosol)
   Genes: 679207.4.4266_56.peg

54. Bosentan Glucuronide beta-glucuronidase (BSN_GLC_GLCAASE)
   Bosentan Glucuronide + Water => Bosentan + D-glucuronate + proton  (cytosol)
   Genes: 679207.4.4266_56.peg

55. Benzoic Acid Glucuronide beta-glucuronidase (BZ_GLC_GLCAASE)
   Benzoic Acid Glucuronide + Water => benzoate + D-glucuronate + proton  (cytosol)
   Genes: 679207.4.4266_56.peg

56. Chloramphenicol Microbiota nitroreduction, periplasmatic (CAP_NRepp)
   Chloramphenicol [periplasm] + proton [cytosol] + Nicotinamide adenine dinucleotide phosphate - reduced [cytosol] <=> Water [cytosol] + Nicotinamide adenine dinucleotide phosphate [cytosol] + Nitrosochloramphenicol [periplasm]

57. S-carboxy ibuprofen beta-glucuronidase (CARIBUP_S_GLCAASE)
   S-carboxy ibuprofen glucuronide + Water => S-carboxy ibuprofen + D-glucuronate + proton  (cytosol)
   Genes: 679207.4.4266_56.peg

58. Carbamazepine Glucuronide beta-glucuronidase (CBZ_GLC_GLCAASE)
   Carbamazepine Glucuronide + Water => Carbamazepine + D-glucuronate  (cytosol)
   Genes: 679207.4.4266_56.peg

59. Cytochrome Cbb3 oxidase (Ubiquinol), periplasmatic (CCOuqpp)
   4 proton [cytosol] + 0.5 O2 [cytosol] + Ubiquinol-8 [cytosol] => Water [cytosol] + 4 proton [periplasm] + Ubiquinone-8 [cytosol]

60. CD6168 Glucuronide beta-glucuronidase (CD6168_GLC_GLCAASE)
   CD6168 Glucuronide + Water => CD6168 + D-glucuronate + 2 proton  (cytosol)
   Genes: 679207.4.4266_56.peg

61. Chloramphenicol 3-Glucuronide beta-glucuronidase (CHLPHNCL_GLC_GLCAASE)
   Chloramphenicol 3-Glucuronide + Water => Chloramphenicol + D-glucuronate  (cytosol)
   Genes: 679207.4.4266_56.peg

62. Carboxycelecoxib Glucuronide beta-glucuronidase (CLCXB_C_GLC_GLCAASE)
   Carboxycelecoxib Glucuronide + Water => Carboxycelecoxib + D-glucuronate + proton  (cytosol)
   Genes: 679207.4.4266_56.peg

63. Celecoxib Glucuronide beta-glucuronidase (CLCXB_GLC_GLCAASE)
   Celecoxib Glucuronide + Water => Celecoxib + D-glucuronate  (cytosol)
   Genes: 679207.4.4266_56.peg

64. Clopidogrel Acyl-Beta-D-Glucuronide beta-glucuronidase (CLOBI_GLC_GLCAASE)
   Clopidogrel Acyl-Beta-D-Glucuronide + Water => Clopidogrel Carboxylic Acid + D-glucuronate  (cytosol)
   Genes: 679207.4.4266_56.peg

65. cerivastatin-M1-glucuronide beta-glucuronidase (CVM1GLUC_GLCAASE)
   cerivastatin-M1-glucuronide + Water => cerivastatin-M1 + D-glucuronate  (cytosol)
   Genes: 679207.4.4266_56.peg

66. cerivastatin-M23-glucuronide beta-glucuronidase (CVM23GLUC_GLCAASE)
   cerivastatin-M23-glucuronide + Water => cerivastatin-M23 + D-glucuronate  (cytosol)
   Genes: 679207.4.4266_56.peg

67. Clonazepam Microbiota nitroreduction, periplasmatic (CZP_NRepp)
   Clonazepam [periplasm] + 3 proton [cytosol] + 3 Nicotinamide adenine dinucleotide phosphate - reduced [cytosol] <=> 7-Aminoclonazepam [periplasm] + 2 Water [cytosol] + 3 Nicotinamide adenine dinucleotide phosphate [cytosol]

68. Deaminated Amiodarone Glucuronide (M14) beta-glucuronidase (DAA_GLC_GLCAASE)
   Deaminated Amiodarone Glucuronide (M14) + Water => Deaminated Amiodarone (M5) + D-glucuronate  (cytosol)
   Genes: 679207.4.4266_56.peg

69. Diclofenac Acyl Glucuronide beta-glucuronidase (DCF_GLC_GLCAASE)
   Diclofenac Acyl Glucuronide + Water => Diclofenac + D-glucuronate + proton  (cytosol)
   Genes: 679207.4.4266_56.peg

70. Di-N-Desethylamiodarone Glucuronide Conjugate (DDEA_Glc) beta-glucuronidase (DDEA_GLC_GLCAASE)
   Di-N-Desethylamiodarone Glucuronide Conjugate (DDEA_Glc) + Water => Di-N-Desethylamiodarone (DDEA) + D-glucuronate  (cytosol)
   Genes: 679207.4.4266_56.peg

71. Desmethylastemozole Glucuronide beta-glucuronidase (DES_ASTZL_GLC_GLCAASE)
   Desmethylastemozole Glucuronide + Water => Desmethylastemizole + D-glucuronate  (cytosol)
   Genes: 679207.4.4266_56.peg

72. Digoxin 16-Glucuronide beta-glucuronidase (DIGOXIN_GLC_GLCAASE)
   Digoxin 16-Glucuronide + Water => Digoxin + D-glucuronate + proton  (cytosol)
   Genes: 679207.4.4266_56.peg

73. Deleobuvir Glucuronide beta-glucuronidase (DLB_GLC_GLCAASE)
   Deleobuvir Glucuronide + Water => Deleobuvir + D-glucuronate + 2 proton  (cytosol)
   Genes: 679207.4.4266_56.peg

74. Donepezil Metabolite M11 beta-glucuronidase (DNPZ_M11_GLCAASE)
   Donepezil Metabolite M11 + Water => 6-O-Desmethyldonepezil + D-glucuronate  (cytosol)
   Genes: 679207.4.4266_56.peg

75. Donepezil Metabolite M12 beta-glucuronidase (DNPZ_M12_GLCAASE)
   Donepezil Metabolite M12 + Water => 5-O-Desmethyl Donepezil + D-glucuronate  (cytosol)
   Genes: 679207.4.4266_56.peg

76. Donepezil Metabolite M13 beta-glucuronidase (DNPZ_M13_GLCAASE)
   Donepezil Metabolite M13 + Water => Donepezil Metabolite M9 + D-glucuronate  (cytosol)
   Genes: 679207.4.4266_56.peg

77. Donepezil Metabolite M14 beta-glucuronidase (DNPZ_M14_GLCAASE)
   Donepezil Metabolite M14 + Water => Donepezil Metabolite M9 + D-glucuronate  (cytosol)
   Genes: 679207.4.4266_56.peg

78. Etravarine Dihydroxylated Glucuronide beta-glucuronidase (DOH_ETR_GLC_GLCAASE)
   Etravarine Dihydroxylated Glucuronide + Water => Etravarine Dihydroxylated (M4, M5, M6) + D-glucuronate + proton  (cytosol)
   Genes: 679207.4.4266_56.peg

79. Dihydroxyvoriconazole Glucuronide beta-glucuronidase (DOH_VCZ_GLC_GLCAASE)
   Dihydroxyvoriconazole Glucuronide + Water => Dihydroxyvoriconazole + D-glucuronate + proton  (cytosol)
   Genes: 679207.4.4266_56.peg

80. Dextrorphan O-Glucuronide beta-glucuronidase (DXO_GLC_GLCAASE)
   Dextrorphan O-Glucuronide + Water => Dextrorphan + D-glucuronate + proton  (cytosol)
   Genes: 679207.4.4266_56.peg

81. Efavirenz Glucuronide beta-glucuronidase (EFV_GLC_GLCAASE)
   Efavirenz Glucuronide + Water => Efavirenz + D-glucuronate + proton  (cytosol)
   Genes: 679207.4.4266_56.peg

82. Eltrombopag Glucuronide (M2) beta-glucuronidase (ELTR_GLC_GLCAASE)
   Eltrombopag Glucuronide (M2) + Water => Eltrombopag + D-glucuronate + proton  (cytosol)
   Genes: 679207.4.4266_56.peg

83. Eltrombopag M4 (Glucuronide Conjugate) beta-glucuronidase (ELTR_M4_GLCAASE)
   Eltrombopag M4 (Glucuronide Conjugate) + Water => D-glucuronate + proton + Sb_Y (Intermediate Of M4)  (cytosol)
   Genes: 679207.4.4266_56.peg

84. Estradiol-17-glucuronide beta-glucuronidase (ESTRADIOLGLC_GLCAASE)
   17beta-estradiol 3-glucosiduronic acid + Water => Estradiol c + D-glucuronate + proton  (cytosol)
   Genes: 679207.4.4266_56.peg

85. Estriol-16-glucuronide beta-glucuronidase (ESTRIOLGLC_GLCAASE)
   16-Glucuronide-estriol + Water => Estriol c + D-glucuronate + proton  (cytosol)
   Genes: 679207.4.4266_56.peg

86. Estrone-3-glucuronide beta-glucuronidase (ESTRONEGLC_GLCAASE)
   estrone 3-glucosiduronic acid + Water => Estrone cytosol + D-glucuronate + proton  (cytosol)
   Genes: 679207.4.4266_56.peg

87. Ezetimibe Glucuronide beta-glucuronidase (EZTMB_GLC_GLCAASE)
   Ezetimibe Glucuronide + Water => Ezetimibe + D-glucuronate  (cytosol)
   Genes: 679207.4.4266_56.peg

88. Cytosine Deaminase (5-Fluorocytosine) (FCSND)
   5-Fluorocytosine + Water + proton => 5-Fluorouracil + Ammonium  (cytosol)
   Genes: 679207.4.2136.peg

89. Cytosine Deaminase (5-Fluorocytosine), periplasmatic (FCSNDepp)
   5-Fluorocytosine + Water + proton => 5-Fluorouracil + Ammonium  (periplasm)

90. fluvstatin-glucuronide beta-glucuronidase (FVSGLUC_GLCAASE)
   fluvstatin-glucuronide + Water => fluvastatin + D-glucuronate  (cytosol)
   Genes: 679207.4.4266_56.peg

91. des-isopropyl-dihydro-fluvastatin-tetranor-glucuronide beta-glucuronidase (FVSTETGLU_GLCAASE)
   des-isopropyl-dihydro-fluvastatin-tetranor-glucuronide + Water => des-isopropyl-dihydro-fluvastatin-tetranor + D-glucuronate  (cytosol)
   Genes: 679207.4.4266_56.peg

92. Galantamine Glucuronide beta-glucuronidase (GLTMN_GLC_GLCAASE)
   Galantamine Glucuronide + Water => D-glucuronate + Galantamine  (cytosol)
   Genes: 679207.4.4266_56.peg

93. Gemfibrozil 1-O-Beta-Glucuronide beta-glucuronidase (GMFL_GLC_GLCAASE)
   Gemfibrozil 1-O-Beta-Glucuronide + Water => D-glucuronate + Gemfibrozil + proton  (cytosol)
   Genes: 679207.4.4266_56.peg

94. M3 Glucuronide beta-glucuronidase (GMFL_MIII_GLC_GLCAASE)
   M3 Glucuronide + Water => D-glucuronate + Gemfibrozil M3 (Benzoic Acid Metabolite) + proton  (cytosol)
   Genes: 679207.4.4266_56.peg